Cardiolipin Biosynthesis CL(a-13:0/a-21:0/i-16:0/i-24:0) (SMP0044808, PW045712)

Organism: Homo sapiens
Category: Metabolite Pathway / Disease

Description
Cardiolipin (CL) is an important component of the inner mitochondrial membrane where it constitutes about 20% of the total lipid composition. It is essential for the optimal function of numerous enzymes that are involved in mitochondrial energy metabolism. (Wikipedia) Cardiolipin biosynthesis occurs mainly in the mitochondria, but there also exists an alternative synthesis route for CDP-diacylglycerol that takes place in the endoplasmic reticulum. This second route may supplement this pathway. All membrane-localized enzymes are coloured dark green in the image. First, dihydroxyacetone phosphate (or glycerone phosphate) from glycolysis is used by the cytosolic enzyme glycerol-3-phosphate dehydrogenase [NAD(+)] to synthesize sn-glycerol 3-phosphate. Second, the mitochondrial outer membrane enzyme glycerol-3-phosphate acyltransferase esterifies an acyl-group to the sn-1 position of sn-glycerol 3-phosphate to form 1-acyl-sn-glycerol 3-phosphate (lysophosphatidic acid or LPA). Third, the enzyme 1-acyl-sn-glycerol-3-phosphate acyltransferase converts LPA into phosphatidic acid (PA or 1,2-diacyl-sn-glycerol 3-phosphate) by esterifying an acyl-group to the sn-2 position of the glycerol backbone. PA is then transferred to the inner mitochondrial membrane to continue cardiolipin synthesis. Fourth, magnesium-dependent phosphatidate cytidylyltransferase catalyzes the conversion of PA into CDP-diacylglycerol. Fifth, CDP-diacylglycerol--glycerol-3-phosphate 3-phosphatidyltransferase synthesizes phosphatidylglycerophosphate (PGP). Sixth, phosphatidylglycerophosphatase and protein-tyrosine phosphatase dephosphorylates PGP to form phosphatidylglycerol (PG). Last, cardiolipin synthase catalyzes the synthesis of cardiolipin by transferring a phosphatidyl group from a second CDP-diacylglycerol to PG. It requires a divalent metal cation cofactor. Newly synthesized cardiolipins undergo remodeling, a process carried out by the enzyme tafazzin. A mutated tafazzin gene disrupts this post-synthetic remodeling and causes Barth syndrome (BTHS), an X-linked human disease (PMID: 16973164). BTHS patients seem to lack acyl specificity and consequently, many potential cardiolipin species can exist (PMID: 16226238).

Steps
1. NADH + Dihydroxyacetone phosphate + Hydrogen Ion => NAD + Glycerol 3-phosphate; enzyme: Glycerol-3-phosphate dehydrogenase [NAD(+)], cytoplasmic (GPD1)
2. Anteisotridecanoyl-CoA + Glycerol 3-phosphate => Coenzyme A + LPA(a-13:0/0:0); enzyme: Glycerol-3-phosphate acyltransferase 1, mitochondrial (GPAM)
3. Anteisoheneicosanoyl-CoA + LPA(a-13:0/0:0) => Coenzyme A + PA(a-13:0/a-21:0); enzyme: 1-acyl-sn-glycerol-3-phosphate acyltransferase epsilon (AGPAT5)
4. Cytidine triphosphate + PA(a-13:0/a-21:0) => CDP-DG(a-13:0/a-21:0) + Pyrophosphate; enzyme: Phosphatidate cytidylyltransferase 2 (CDS2); EC 2.7.7.41
5. CDP-DG(a-13:0/a-21:0) + Glycerol 3-phosphate => Cytidine monophosphate + PGP(a-13:0/a-21:0); enzyme: CDP-diacylglycerol--glycerol-3-phosphate 3-phosphatidyltransferase, mitochondrial (PGS1); EC 2.7.8.5
6. PGP(a-13:0/a-21:0) + Water => PG(a-13:0/a-21:0) + Phosphate; enzyme: Phosphatidylglycerophosphatase and protein-tyrosine phosphatase 1 (PTPMT1)
7. PG(a-13:0/a-21:0) + CDP-DG(i-16:0/i-24:0) => Cytidine monophosphate + CL(a-13:0/a-21:0/i-16:0/i-24:0); enzyme: Cardiolipin synthase (CRLS1)

Linked pathways
Glycolysis via Dihydroxyacetone phosphate

Proteins
Phosphatidate cytidylyltransferase 2 (CDS2, O95674); Cardiolipin synthase (CRLS1, Q9UJA2); CDP-diacylglycerol--glycerol-3-phosphate 3-phosphatidyltransferase, mitochondrial (PGS1, Q32NB8); Glycerol-3-phosphate acyltransferase 1, mitochondrial (GPAM, Q9HCL2); Glycerol-3-phosphate dehydrogenase [NAD(+)], cytoplasmic (GPD1, P21695); Phosphatidylglycerophosphatase and protein-tyrosine phosphatase 1 (PTPMT1, Q8WUK0); 1-acyl-sn-glycerol-3-phosphate acyltransferase epsilon (AGPAT5, Q9NUQ2)

Metabolites
Anteisoheneicosanoyl-CoA; Anteisotridecanoyl-CoA; CDP-DG(a-13:0/a-21:0); CDP-DG(i-16:0/i-24:0); CL(a-13:0/a-21:0/i-16:0/i-24:0); Coenzyme A; Cytidine monophosphate; Cytidine triphosphate; Dihydroxyacetone phosphate; Glycerol 3-phosphate; Hydrogen Ion; LPA(a-13:0/0:0); NAD; NADH; PA(a-13:0/a-21:0); PG(a-13:0/a-21:0); PGP(a-13:0/a-21:0); Phosphate; Pyrophosphate; Water

References
PMID 16678169, PMID 21173190, PMID 22409430, PMID 18238778, PMID 16460752, PMID 24549054, PMID 7772607, PMID 14702039, PMID 17974005